# Biosynthesis of amino acids - Staphylococcus schweitzeri
KEGG pathway ssh01230
Organism: Staphylococcus schweitzeri (Prokaryotes > Bacteria > Bacilli > Staphylococcus)
Projected from a reference pathway through KEGG orthologs, so not all of it need apply to this organism.
Class: Pathway map

## Valine/isoleucine biosynthesis, pyruvate => valine / 2-oxobutanoate => isoleucine (module M00019, complete in this genome)
1. Pyruvate => (S)-2-Acetolactate. (S)-2-Acetolactate + CO2 <=> 2 Pyruvate (R00226, EC 2.2.1.6). Catalysed by acetolactate synthase I/II/III large subunit: ilvB (NCTC13712_01990), budB (NCTC13712_02157); acetolactate synthase I/III small subunit: NCTC13712_01991.
2. (S)-2-Acetolactate <=> 3-Hydroxy-3-methyl-2-oxobutanoic acid (R05071, EC 1.1.1.86). Catalysed by ketol-acid reductoisomerase: ilvC (NCTC13712_01992).
3. 3-Hydroxy-3-methyl-2-oxobutanoic acid => (R)-2,3-Dihydroxy-3-methylbutanoate. (R)-2,3-Dihydroxy-3-methylbutanoate + NADP+ <=> 3-Hydroxy-3-methyl-2-oxobutanoic acid + NADPH + H+ (R04440, EC 1.1.1.86). Catalysed by ketol-acid reductoisomerase: ilvC.
Alternative to steps 2-3: (S)-2-Acetolactate => (R)-2,3-Dihydroxy-3-methylbutanoate. (R)-2,3-Dihydroxy-3-methylbutanoate + NADP+ <=> (S)-2-Acetolactate + NADPH + H+ (R04439, EC 1.1.1.86). Catalysed by ketol-acid reductoisomerase: ilvC.
4. (R)-2,3-Dihydroxy-3-methylbutanoate => 3-Methyl-2-oxobutanoic acid. (R)-2,3-Dihydroxy-3-methylbutanoate <=> 3-Methyl-2-oxobutanoic acid + H2O (R04441, EC 4.2.1.9). Catalysed by dihydroxy-acid dehydratase: ilvD (NCTC13712_01989).
5. 3-Methyl-2-oxobutanoic acid <=> L-Valine. L-Valine + 2-Oxoglutarate <=> 3-Methyl-2-oxobutanoic acid + L-Glutamate (R01214, EC 2.6.1.42). Catalysed by branched-chain amino acid aminotransferase: ilvE (NCTC13712_00507).
6. New starting compound: 2-Oxobutanoate => (S)-2-Aceto-2-hydroxybutanoate. Pyruvate + 2-Oxobutanoate <=> (S)-2-Aceto-2-hydroxybutanoate + CO2 (R08648, EC 2.2.1.6). Catalysed by acetolactate synthase I/II/III large subunit: ilvB, budB; acetolactate synthase I/III small subunit: NCTC13712_01991.
7. (S)-2-Aceto-2-hydroxybutanoate <=> (R)-3-Hydroxy-3-methyl-2-oxopentanoate (R05069, EC 1.1.1.86). Catalysed by ketol-acid reductoisomerase: ilvC.
8. (R)-3-Hydroxy-3-methyl-2-oxopentanoate => (R)-2,3-Dihydroxy-3-methylpentanoate. (R)-2,3-Dihydroxy-3-methylpentanoate + NADP+ <=> (R)-3-Hydroxy-3-methyl-2-oxopentanoate + NADPH + H+ (R05068, EC 1.1.1.86). Catalysed by ketol-acid reductoisomerase: ilvC.
9. (R)-2,3-Dihydroxy-3-methylpentanoate => (S)-3-Methyl-2-oxopentanoic acid. (R)-2,3-Dihydroxy-3-methylpentanoate <=> (S)-3-Methyl-2-oxopentanoic acid + H2O (R05070, EC 4.2.1.9). Catalysed by dihydroxy-acid dehydratase: ilvD.
10. (S)-3-Methyl-2-oxopentanoic acid <=> L-Isoleucine. L-Isoleucine + 2-Oxoglutarate <=> (S)-3-Methyl-2-oxopentanoic acid + L-Glutamate (R02199, EC 2.6.1.42). Catalysed by branched-chain amino acid aminotransferase: ilvE.

## Methionine biosynthesis, aspartate => homoserine => methionine (module M00017, complete in this genome)
1. L-Aspartate => 4-Phospho-L-aspartate. ATP + L-Aspartate <=> ADP + 4-Phospho-L-aspartate (R00480, EC 2.7.2.4). Catalysed by aspartate kinase: thrA (NCTC13712_01320), lysC (NCTC13712_01384).
2. 4-Phospho-L-aspartate => L-Aspartate 4-semialdehyde. L-Aspartate 4-semialdehyde + Orthophosphate + NADP+ <=> 4-Phospho-L-aspartate + NADPH + H+ (R02291, EC 1.2.1.11). Catalysed by aspartate-semialdehyde dehydrogenase: asd (NCTC13712_01385).
3. L-Aspartate 4-semialdehyde => L-Homoserine. L-Homoserine + NAD+ <=> L-Aspartate 4-semialdehyde + NADH + H+ (R01773, EC 1.1.1.3). Catalysed by homoserine dehydrogenase: hom (NCTC13712_01321). Alternatively: L-Homoserine + NADP+ <=> L-Aspartate 4-semialdehyde + NADPH + H+ (R01775, EC 1.1.1.3). Catalysed by homoserine dehydrogenase: hom.
4. L-Homoserine => O-Succinyl-L-homoserine. Succinyl-CoA + L-Homoserine <=> CoA + O-Succinyl-L-homoserine (R01777, EC 2.3.1.46). Catalysed by homoserine O-acetyltransferase/O-succinyltransferase: metX (NCTC13712_00014).
5. O-Succinyl-L-homoserine => L-Cystathionine. O-Succinyl-L-homoserine + L-Cysteine <=> L-Cystathionine + Succinate (R03260, EC 2.5.1.48). Catalysed by cystathionine gamma-synthase: metI (NCTC13712_00305).
6. From the product of step 3: L-Homoserine => O-Phospho-L-homoserine. ATP + L-Homoserine <=> ADP + O-Phospho-L-homoserine (R01771, EC 2.7.1.39). Catalysed by homoserine kinase: thrB (NCTC13712_01323).
7. O-Phospho-L-homoserine => L-Cystathionine. Reaction R13363. No gene is listed for this step.
8. L-Cystathionine => L-Homocysteine. L-Cystathionine + H2O <=> L-Homocysteine + Ammonia + Pyruvate (R01286, EC 4.4.1.13). Catalysed by cysteine-S-conjugate beta-lyase: metC (NCTC13712_00304).
9. L-Homocysteine => L-Methionine. 5-Methyltetrahydrofolate + L-Homocysteine <=> Tetrahydrofolate + L-Methionine (R00946, EC 2.1.1.13). Catalysed by methionine synthase / methylenetetrahydrofolate reductase (NADH): metH (NCTC13712_00303). Alternatively: 5-Methyltetrahydropteroyltri-L-glutamate + L-Homocysteine <=> Tetrahydropteroyltri-L-glutamate + L-Methionine (R04405, EC 2.1.1.14). Catalysed by 5-methyltetrahydropteroyltriglutamate--homocysteine methyltransferase: metE (NCTC13712_00302).

## Glycolysis, core module involving three-carbon compounds (module M00002, complete in this genome)
1. Glycerone phosphate <=> D-Glyceraldehyde 3-phosphate. D-Glyceraldehyde 3-phosphate <=> Glycerone phosphate (R01015, EC 5.3.1.1). Catalysed by triosephosphate isomerase (TIM): tpiA (NCTC13712_00745).
2. D-Glyceraldehyde 3-phosphate <=> 3-Phospho-D-glyceroyl phosphate. D-Glyceraldehyde 3-phosphate + Orthophosphate + NAD+ <=> 3-Phospho-D-glyceroyl phosphate + NADH + H+ (R01061, EC 1.2.1.12, 1.2.1.59). Catalysed by glyceraldehyde 3-phosphate dehydrogenase (phosphorylating): gapA1 (NCTC13712_00742); glyceraldehyde-3-phosphate dehydrogenase (NAD(P)+) (phosphorylating): gapA2 (NCTC13712_01677). Alternatively: D-Glyceraldehyde 3-phosphate + Orthophosphate + NADP+ <=> 3-Phospho-D-glyceroyl phosphate + NADPH + H+ (R01063, EC 1.2.1.59). Catalysed by glyceraldehyde-3-phosphate dehydrogenase (NAD(P)+) (phosphorylating): gapA2.
3. 3-Phospho-D-glyceroyl phosphate <=> 3-Phospho-D-glycerate. ATP + 3-Phospho-D-glycerate <=> ADP + 3-Phospho-D-glyceroyl phosphate (R01512, EC 2.7.2.3). Catalysed by phosphoglycerate kinase: pgk (NCTC13712_00743).
4. 3-Phospho-D-glycerate <=> 2-Phospho-D-glycerate. 2-Phospho-D-glycerate <=> 3-Phospho-D-glycerate (R01518, EC 5.4.2.11, 5.4.2.12). Catalysed by 2,3-bisphosphoglycerate-dependent phosphoglycerate mutase: gpmA_1 (NCTC13712_00320), gpmA_2 (NCTC13712_02367); 2,3-bisphosphoglycerate-independent phosphoglycerate mutase: gpmI (NCTC13712_00746).
5. 2-Phospho-D-glycerate <=> Phosphoenolpyruvate. 2-Phospho-D-glycerate <=> Phosphoenolpyruvate + H2O (R00658, EC 4.2.1.11). Catalysed by enolase 1/2/3: eno (NCTC13712_00747).
6. Phosphoenolpyruvate => Pyruvate. ATP + Pyruvate <=> ADP + Phosphoenolpyruvate (R00200, EC 2.7.1.40). Catalysed by pyruvate kinase: pyk (NCTC13712_01687).

## Tryptophan biosynthesis, chorismate => tryptophan (module M00023, complete in this genome)
1. Chorismate => Anthranilate. Chorismate + Ammonia <=> Anthranilate + Pyruvate + H2O (R00985, EC 4.1.3.27). Catalysed by anthranilate synthase component I: trpE (NCTC13712_01360); anthranilate synthase component II: pabA_2 (NCTC13712_01361). Alternatively: Chorismate + L-Glutamine <=> Anthranilate + Pyruvate + L-Glutamate (R00986, EC 4.1.3.27). Catalysed by anthranilate synthase component I: trpE; anthranilate synthase component II: pabA_2.
2. Anthranilate => N-(5-Phospho-D-ribosyl)anthranilate. N-(5-Phospho-D-ribosyl)anthranilate + Diphosphate <=> Anthranilate + 5-Phospho-alpha-D-ribose 1-diphosphate (R01073, EC 2.4.2.18). Catalysed by anthranilate phosphoribosyltransferase: trpD2 (NCTC13712_01362).
3. N-(5-Phospho-D-ribosyl)anthranilate <=> 1-(2-Carboxyphenylamino)-1-deoxy-D-ribulose 5-phosphate (R03509, EC 5.3.1.24). Catalysed by phosphoribosylanthranilate isomerase: trpF (NCTC13712_01364).
4. 1-(2-Carboxyphenylamino)-1-deoxy-D-ribulose 5-phosphate => Indoleglycerol phosphate. 1-(2-Carboxyphenylamino)-1-deoxy-D-ribulose 5-phosphate <=> Indoleglycerol phosphate + CO2 + H2O (R03508, EC 4.1.1.48). Catalysed by indole-3-glycerol phosphate synthase: trpC (NCTC13712_01363).
5. Indoleglycerol phosphate => L-Tryptophan. L-Serine + Indoleglycerol phosphate <=> L-Tryptophan + D-Glyceraldehyde 3-phosphate + H2O (R02722, EC 4.2.1.20). Catalysed by tryptophan synthase alpha chain: trpA (NCTC13712_01366); tryptophan synthase beta chain: trpB (NCTC13712_01365).

## Pentose phosphate pathway, non-oxidative phase, fructose-6P => ribose-5P (module M00007, complete in this genome)
1. D-Fructose 6-phosphate + D-Glyceraldehyde 3-phosphate <=> D-Erythrose 4-phosphate + D-Xylulose 5-phosphate (R01067, EC 2.2.1.1). Catalysed by transketolase: tkt (NCTC13712_01335).
2. D-Erythrose 4-phosphate + D-Fructose 6-phosphate <=> Sedoheptulose 7-phosphate + D-Glyceraldehyde 3-phosphate. Sedoheptulose 7-phosphate + D-Glyceraldehyde 3-phosphate <=> D-Erythrose 4-phosphate + D-Fructose 6-phosphate (R08575, EC 2.2.1.2). Catalysed by transaldolase: tal (NCTC13712_01772).
3. Sedoheptulose 7-phosphate + D-Glyceraldehyde 3-phosphate <=> D-Ribose 5-phosphate + D-Xylulose 5-phosphate (R01641, EC 2.2.1.1). Catalysed by transketolase: tkt.
4. D-Xylulose 5-phosphate <=> D-Ribulose 5-phosphate. D-Ribulose 5-phosphate <=> D-Xylulose 5-phosphate (R01529, EC 5.1.3.1). Catalysed by ribulose-phosphate 3-epimerase: rpe (NCTC13712_01167).
5. D-Ribulose 5-phosphate <=> D-Ribose 5-phosphate. D-Ribose 5-phosphate <=> D-Ribulose 5-phosphate (R01056, EC 5.3.1.6). Catalysed by ribose 5-phosphate isomerase A: rpiA (NCTC13712_02285).

## Formaldehyde assimilation, ribulose monophosphate pathway (module M00345, complete in this genome)
1. D-Ribulose 5-phosphate + Formaldehyde <=> D-arabino-Hex-3-ulose 6-phosphate (R05338, EC 4.1.2.43). Catalysed by 3-hexulose-6-phosphate synthase: NCTC13712_00522.
2. D-arabino-Hex-3-ulose 6-phosphate <=> D-Fructose 6-phosphate (R05339, EC 5.3.1.27). Catalysed by 6-phospho-3-hexuloisomerase: hxlB (NCTC13712_00523).
3. D-Fructose 6-phosphate <=> D-Fructose 1,6-bisphosphate. ATP + D-Fructose 6-phosphate <=> ADP + D-Fructose 1,6-bisphosphate (R00756, EC 2.7.1.11). Catalysed by 6-phosphofructokinase 1: pfkA (NCTC13712_01688).
4. D-Fructose 1,6-bisphosphate <=> D-Glyceraldehyde 3-phosphate. D-Fructose 1,6-bisphosphate <=> Glycerone phosphate + D-Glyceraldehyde 3-phosphate (R01068, EC 4.1.2.13). Catalysed by fructose-bisphosphate aldolase, class I: fda (NCTC13712_02559); fructose-bisphosphate aldolase, class II: fba (NCTC13712_02066).

## Citrate cycle, first carbon oxidation, oxaloacetate => 2-oxoglutarate (module M00010, complete in this genome)
1. Oxaloacetate + Acetyl-CoA => Citrate. Citrate + CoA <=> Acetyl-CoA + H2O + Oxaloacetate (R00351, EC 2.3.3.5). Catalysed by 2-methylcitrate synthase: citZ (NCTC13712_01685).
2. Citrate => Isocitrate. Citrate <=> cis-Aconitate + H2O (R01325, EC 4.2.1.3). Catalysed by aconitate hydratase A / 2-methylisocitrate dehydratase: acnA (NCTC13712_01342). Then: Isocitrate <=> cis-Aconitate + H2O (R01900, EC 4.2.1.3). Catalysed by aconitate hydratase A / 2-methylisocitrate dehydratase: acnA. Alternatively: Citrate <=> Isocitrate (R01324, EC 4.2.1.3). Catalysed by aconitate hydratase A / 2-methylisocitrate dehydratase: acnA.
3. Isocitrate => 2-Oxoglutarate. Isocitrate + NADP+ <=> Oxalosuccinate + NADPH + H+ (R01899, EC 1.1.1.42). Catalysed by isocitrate dehydrogenase: icd (NCTC13712_01684). Then: Oxalosuccinate <=> 2-Oxoglutarate + CO2 (R00268, EC 1.1.1.42). Catalysed by isocitrate dehydrogenase: icd. Alternatively: Isocitrate + NADP+ <=> 2-Oxoglutarate + CO2 + NADPH + H+ (R00267, EC 1.1.1.42). Catalysed by isocitrate dehydrogenase: icd.

## Arginine biosynthesis, ornithine => arginine (module M00844, complete in this genome)
1. Carbamoyl phosphate + L-Ornithine => L-Citrulline. Carbamoyl phosphate + L-Ornithine <=> Orthophosphate + L-Citrulline (R01398, EC 2.1.3.3). Catalysed by ornithine carbamoyltransferase: argF (NCTC13712_01111), arcB (NCTC13712_02589).
2. L-Citrulline + L-Aspartate => N-(L-Arginino)succinate. ATP + L-Citrulline + L-Aspartate <=> AMP + Diphosphate + N-(L-Arginino)succinate (R01954, EC 6.3.4.5). Catalysed by argininosuccinate synthase: argG (NCTC13712_00906).
3. N-(L-Arginino)succinate => L-Arginine + Fumarate. N-(L-Arginino)succinate <=> Fumarate + L-Arginine (R01086, EC 4.3.2.1). Catalysed by argininosuccinate lyase: argH (NCTC13712_00905).

## Cysteine biosynthesis, serine => cysteine (module M00021, complete in this genome)
1. L-Serine => O-Acetyl-L-serine. L-Serine + Acetyl-CoA <=> O-Acetyl-L-serine + CoA (R00586, EC 2.3.1.30). Catalysed by serine O-acetyltransferase: cysE (NCTC13712_00480).
2. O-Acetyl-L-serine + Hydrogen sulfide => L-Cysteine. O-Acetyl-L-serine + Hydrogen sulfide <=> L-Cysteine + Acetate (R00897, EC 2.5.1.47). Catalysed by cysteine synthase: cysK_2 (NCTC13712_00445).

## Lysine biosynthesis, acetyl-DAP pathway, aspartate => lysine (module M00525, partly present)
1. L-Aspartate => 4-Phospho-L-aspartate. Reaction R00480 (thrA, lysC), as in step 1 of module M00017.
2. 4-Phospho-L-aspartate => L-Aspartate 4-semialdehyde. Reaction R02291 (asd), as in step 2 of module M00017.
3. L-Aspartate 4-semialdehyde => (2S,4S)-4-Hydroxy-2,3,4,5-tetrahydrodipicolinate. L-Aspartate 4-semialdehyde + Pyruvate <=> (2S,4S)-4-Hydroxy-2,3,4,5-tetrahydrodipicolinate + H2O (R10147, EC 4.3.3.7). Catalysed by 4-hydroxy-tetrahydrodipicolinate synthase: dapA (NCTC13712_01386).
4. (2S,4S)-4-Hydroxy-2,3,4,5-tetrahydrodipicolinate => 2,3,4,5-Tetrahydrodipicolinate. 2,3,4,5-Tetrahydrodipicolinate + NAD+ + H2O <=> (2S,4S)-4-Hydroxy-2,3,4,5-tetrahydrodipicolinate + NADH + H+ (R04198, EC 1.17.1.8). Catalysed by 4-hydroxy-tetrahydrodipicolinate reductase: dapB (NCTC13712_01387). Alternatively: 2,3,4,5-Tetrahydrodipicolinate + NADP+ + H2O <=> (2S,4S)-4-Hydroxy-2,3,4,5-tetrahydrodipicolinate + NADPH + H+ (R04199, EC 1.17.1.8). Catalysed by 4-hydroxy-tetrahydrodipicolinate reductase: dapB.
5. 2,3,4,5-Tetrahydrodipicolinate => N-Acetyl-L-2-amino-6-oxopimelate. 2,3,4,5-Tetrahydrodipicolinate + Acetyl-CoA + H2O <=> N-Acetyl-L-2-amino-6-oxopimelate + CoA (R04364, EC 2.3.1.89). Catalysed by tetrahydrodipicolinate N-acetyltransferase: dapH (NCTC13712_01388).
6. N-Acetyl-L-2-amino-6-oxopimelate => N6-Acetyl-LL-2,6-diaminoheptanedioate. N6-Acetyl-LL-2,6-diaminoheptanedioate + 2-Oxoglutarate <=> N-Acetyl-L-2-amino-6-oxopimelate + L-Glutamate (R04467, EC 2.6.1.-). Catalysed by aminotransferase: patA (NCTC13712_00995).
7. N6-Acetyl-LL-2,6-diaminoheptanedioate => LL-2,6-Diaminoheptanedioate. Reaction R02733. No gene is listed for this step.
8. LL-2,6-Diaminoheptanedioate => meso-2,6-Diaminoheptanedioate. Reaction R02735. No gene is listed for this step.
9. meso-2,6-Diaminoheptanedioate => L-Lysine. meso-2,6-Diaminoheptanedioate <=> L-Lysine + CO2 (R00451, EC 4.1.1.20). Catalysed by diaminopimelate decarboxylase: lysA_2 (NCTC13712_01391).

## Histidine biosynthesis, PRPP => histidine (module M00026, partly present)
1. 5-Phospho-alpha-D-ribose 1-diphosphate => 1-(5-Phospho-D-ribosyl)-ATP. 1-(5-Phospho-D-ribosyl)-ATP + Diphosphate <=> ATP + 5-Phospho-alpha-D-ribose 1-diphosphate (R01071, EC 2.4.2.17). Catalysed by ATP phosphoribosyltransferase: hisG (NCTC13712_02635).
2. 1-(5-Phospho-D-ribosyl)-ATP => Phosphoribosyl-AMP. 1-(5-Phospho-D-ribosyl)-ATP + H2O <=> Phosphoribosyl-AMP + Diphosphate (R04035, EC 3.6.1.31). Catalysed by phosphoribosyl-AMP cyclohydrolase / phosphoribosyl-ATP pyrophosphohydrolase: hisE (NCTC13712_02628).
3. Phosphoribosyl-AMP => 5-(5-Phospho-D-ribosylaminoformimino)-1-(5-phosphoribosyl)-imidazole-4-carboxamide. Phosphoribosyl-AMP + H2O <=> 5-(5-Phospho-D-ribosylaminoformimino)-1-(5-phosphoribosyl)-imidazole-4-carboxamide (R04037, EC 3.5.4.19). Catalysed by phosphoribosyl-AMP cyclohydrolase / phosphoribosyl-ATP pyrophosphohydrolase: hisE.
4. 5-(5-Phospho-D-ribosylaminoformimino)-1-(5-phosphoribosyl)-imidazole-4-carboxamide <=> N-(5'-Phospho-D-1'-ribulosylformimino)-5-amino-1-(5''-phospho-D-ribosyl)-4-imidazolecarboxamide (R04640, EC 5.3.1.16). Catalysed by phosphoribosylformimino-5-aminoimidazole carboxamide ribotide isomerase: hisA (NCTC13712_02630).
5. N-(5'-Phospho-D-1'-ribulosylformimino)-5-amino-1-(5''-phospho-D-ribosyl)-4-imidazolecarboxamide => D-erythro-1-(Imidazol-4-yl)glycerol 3-phosphate. N-(5'-Phospho-D-1'-ribulosylformimino)-5-amino-1-(5''-phospho-D-ribosyl)-4-imidazolecarboxamide + L-Glutamine <=> D-erythro-1-(Imidazol-4-yl)glycerol 3-phosphate + 1-(5'-Phosphoribosyl)-5-amino-4-imidazolecarboxamide + L-Glutamate (R04558, EC 4.3.2.10). Catalysed by imidazole glycerol-phosphate synthase subunit HisF: hisF (NCTC13712_02629); imidazole glycerol-phosphate synthase subunit HisH: hisH1 (NCTC13712_02631).
6. D-erythro-1-(Imidazol-4-yl)glycerol 3-phosphate => 3-(Imidazol-4-yl)-2-oxopropyl phosphate. D-erythro-1-(Imidazol-4-yl)glycerol 3-phosphate <=> 3-(Imidazol-4-yl)-2-oxopropyl phosphate + H2O (R03457, EC 4.2.1.19). Catalysed by imidazoleglycerol-phosphate dehydratase: hisB (NCTC13712_02632).
7. 3-(Imidazol-4-yl)-2-oxopropyl phosphate => L-Histidinol phosphate. L-Histidinol phosphate + 2-Oxoglutarate <=> 3-(Imidazol-4-yl)-2-oxopropyl phosphate + L-Glutamate (R03243, EC 2.6.1.9). Catalysed by histidinol-phosphate aminotransferase: hisC_1 (NCTC13712_00689), hisC_2 (NCTC13712_02633).
8. L-Histidinol phosphate => L-Histidinol. Reaction R03013. No gene is listed for this step.
9. L-Histidinol => L-Histidinal. L-Histidinol + NAD+ <=> L-Histidinal + NADH + H+ (R03012, EC 1.1.1.23). Catalysed by histidinol dehydrogenase: hisD (NCTC13712_02634).
10. L-Histidinal => L-Histidine. L-Histidinal + H2O + NAD+ <=> L-Histidine + NADH + H+ (R01163, EC 1.1.1.23). Catalysed by histidinol dehydrogenase: hisD.

## Shikimate pathway, phosphoenolpyruvate + erythrose-4P => chorismate (module M00022, partly present)
1. Phosphoenolpyruvate + D-Erythrose 4-phosphate => 2-Dehydro-3-deoxy-D-arabino-heptonate 7-phosphate. Phosphoenolpyruvate + D-Erythrose 4-phosphate + H2O <=> 2-Dehydro-3-deoxy-D-arabino-heptonate 7-phosphate + Orthophosphate (R01826, EC 2.5.1.54). Catalysed by 3-deoxy-7-phosphoheptulonate synthase / chorismate mutase: aroA_2 (NCTC13712_01729).
2. 2-Dehydro-3-deoxy-D-arabino-heptonate 7-phosphate => 3-Dehydroquinate. 2-Dehydro-3-deoxy-D-arabino-heptonate 7-phosphate <=> 3-Dehydroquinate + Orthophosphate (R03083, EC 4.2.3.4). Catalysed by 3-dehydroquinate synthase: aroB (NCTC13712_01456).
3. 3-Dehydroquinate => 3-Dehydroshikimate. 3-Dehydroquinate <=> 3-Dehydroshikimate + H2O (R03084, EC 4.2.1.10). Catalysed by 3-dehydroquinate dehydratase I: aroD (NCTC13712_00842).
4. 3-Dehydroshikimate => Shikimate. Shikimate + NADP+ <=> 3-Dehydroshikimate + NADPH + H+ (R02413, EC 1.1.1.25). Catalysed by shikimate dehydrogenase: aroE (NCTC13712_01592).
5. Shikimate => Shikimate 3-phosphate. Reaction R02412. No gene is listed for this step.
6. Shikimate 3-phosphate => 5-O-(1-Carboxyvinyl)-3-phosphoshikimate. Phosphoenolpyruvate + Shikimate 3-phosphate <=> Orthophosphate + 5-O-(1-Carboxyvinyl)-3-phosphoshikimate (R03460, EC 2.5.1.19). Catalysed by 3-phosphoshikimate 1-carboxyvinyltransferase: aroA_1 (NCTC13712_01455).
7. 5-O-(1-Carboxyvinyl)-3-phosphoshikimate => Chorismate. 5-O-(1-Carboxyvinyl)-3-phosphoshikimate <=> Chorismate + Orthophosphate (R01714, EC 4.2.3.5). Catalysed by chorismate synthase: aroC (NCTC13712_01457).

## Cysteine biosynthesis, methionine => cysteine (module M00609, partly present)
1. L-Methionine => S-Adenosyl-L-methionine. Orthophosphate + Diphosphate + S-Adenosyl-L-methionine <=> ATP + L-Methionine + H2O (R00177, EC 2.5.1.6). Catalysed by S-adenosylmethionine synthetase: metK (NCTC13712_01779).
2. S-Adenosyl-L-methionine => S-Adenosyl-L-homocysteine. Reaction R10404. No gene is listed for this step.
3. S-Adenosyl-L-homocysteine => S-Ribosyl-L-homocysteine. S-Adenosyl-L-homocysteine + H2O <=> S-Ribosyl-L-homocysteine + Adenine (R00194, EC 3.2.2.9). Catalysed by adenosylhomocysteine nucleosidase: mtnN (NCTC13712_01595).
4. S-Ribosyl-L-homocysteine => L-Homocysteine. S-Ribosyl-L-homocysteine <=> (S)-4,5-Dihydroxypentane-2,3-dione + L-Homocysteine (R01291, EC 4.4.1.21). Catalysed by S-ribosylhomocysteine lyase: luxS (NCTC13712_02075).
5. L-Homocysteine => L-Cystathionine. O-Acetyl-L-serine + L-Homocysteine <=> L-Cystathionine + Acetate (R10305, EC 2.5.1.134). Catalysed by cystathionine beta-synthase (O-acetyl-L-serine): mccA (NCTC13712_00385).
6. L-Cystathionine => L-Cysteine. L-Cystathionine + H2O <=> L-Cysteine + Ammonia + 2-Oxobutanoate (R01001, EC 4.4.1.1). Catalysed by cystathionine gamma-lyase / homocysteine desulfhydrase: mccB (NCTC13712_00386).

## Ornithine biosynthesis, glutamate => ornithine (module M00028, partly present)
1. L-Glutamate => N-Acetyl-L-glutamate. Acetyl-CoA + L-Glutamate <=> CoA + N-Acetyl-L-glutamate (R00259, EC 2.3.1.1). Catalysed by glutamate N-acetyltransferase / amino-acid N-acetyltransferase: argJ (NCTC13712_00137).
2. N-Acetyl-L-glutamate => N-Acetyl-L-glutamate 5-phosphate. ATP + N-Acetyl-L-glutamate <=> ADP + N-Acetyl-L-glutamate 5-phosphate (R02649, EC 2.7.2.8). Catalysed by acetylglutamate kinase: argB (NCTC13712_00136).
3. N-Acetyl-L-glutamate 5-phosphate => N-Acetyl-L-glutamate 5-semialdehyde. N-Acetyl-L-glutamate 5-semialdehyde + Orthophosphate + NADP+ <=> N-Acetyl-L-glutamate 5-phosphate + NADPH + H+ (R03443, EC 1.2.1.38). Catalysed by N-acetyl-gamma-glutamyl-phosphate reductase: argC (NCTC13712_00138).
4. N-Acetyl-L-glutamate 5-semialdehyde => N-Acetylornithine. Reaction R02283. No gene is listed for this step.
5. N-Acetylornithine => L-Ornithine. N-Acetylornithine + L-Glutamate <=> L-Ornithine + N-Acetyl-L-glutamate (R02282, EC 2.3.1.35). Catalysed by glutamate N-acetyltransferase / amino-acid N-acetyltransferase: argJ.

## Phenylalanine biosynthesis, chorismate => phenylpyruvate => phenylalanine (module M00024, partly present)
1. Chorismate <=> Prephenate (R01715, EC 5.4.99.5). Catalysed by chorismate mutase: NCTC13712_01639; 3-deoxy-7-phosphoheptulonate synthase / chorismate mutase: aroA_2.
2. Prephenate => Phenylpyruvate. Prephenate <=> Phenylpyruvate + H2O + CO2 (R01373, EC 4.2.1.51). Catalysed by prephenate dehydratase: pheA (NCTC13712_01936).
3. Phenylpyruvate => L-Phenylalanine. L-Phenylalanine + 2-Oxoglutarate <=> Phenylpyruvate + L-Glutamate (R00694, EC 2.6.1.9). Catalysed by histidinol-phosphate aminotransferase: hisC_1, hisC_2.

## Tyrosine biosynthesis, chorismate => HPP => tyrosine (module M00025, partly present)
1. Chorismate => Prephenate. Reaction R01715 (NCTC13712_01639, aroA_2), as in step 1 of module M00024.
2. Prephenate => 3-(4-Hydroxyphenyl)pyruvate. Prephenate + NAD+ <=> 3-(4-Hydroxyphenyl)pyruvate + CO2 + NADH + H+ (R01728, EC 1.3.1.12). Catalysed by prephenate dehydrogenase: tyrC (NCTC13712_01356).
3. 3-(4-Hydroxyphenyl)pyruvate => L-Tyrosine. L-Tyrosine + 2-Oxoglutarate <=> 3-(4-Hydroxyphenyl)pyruvate + L-Glutamate (R00734, EC 2.6.1.9). Catalysed by histidinol-phosphate aminotransferase: hisC_1, hisC_2.

## Isoleucine biosynthesis, pyruvate => 2-oxobutanoate (module M00535, partly present)
1. Pyruvate => (R)-2-Methylmalate. Reaction R07399. No gene is listed for this step.
2. (R)-2-Methylmalate => 2-Methylmaleate. (R)-2-Methylmalate <=> 2-Methylmaleate + H2O (R03896, EC 4.2.1.35). Catalysed by 3-isopropylmalate/(R)-2-methylmalate dehydratase large subunit: leuC (NCTC13712_01995); 3-isopropylmalate/(R)-2-methylmalate dehydratase small subunit: leuD (NCTC13712_01996).
3. 2-Methylmaleate => D-erythro-3-Methylmalate. 2-Methylmaleate + H2O <=> D-erythro-3-Methylmalate (R03898, EC 4.2.1.35). Catalysed by 3-isopropylmalate/(R)-2-methylmalate dehydratase large subunit: leuC; 3-isopropylmalate/(R)-2-methylmalate dehydratase small subunit: leuD.
4. D-erythro-3-Methylmalate => 2-Oxobutanoate. 2-Oxobutanoate + CO2 + NADH + H+ <=> D-erythro-3-Methylmalate + NAD+ (R00994, EC 1.1.1.85). Catalysed by 3-isopropylmalate dehydrogenase: leuB (NCTC13712_01994).

## Further reactions
N-Succinyl-LL-2,6-diaminoheptanedioate => LL-2,6-Diaminoheptanedioate. N-Succinyl-LL-2,6-diaminoheptanedioate + H2O <=> Succinate + LL-2,6-Diaminoheptanedioate (R02734, EC 3.5.1.18). Catalysed by succinyl-diaminopimelate desuccinylase: NCTC13712_01743, dapE (NCTC13712_01961).
L-Threonine => 2-Oxobutanoate. L-Threonine <=> 2-Oxobutanoate + Ammonia (R00996, EC 4.3.1.19). Catalysed by threonine dehydratase: tdcB (NCTC13712_01428), ilvA (NCTC13712_01997).
L-Arginine => L-Ornithine + Urea. L-Arginine + H2O <=> L-Ornithine + Urea (R00551, EC 3.5.3.1). Catalysed by arginase: arg (NCTC13712_02101).
O-Phospho-L-homoserine => L-Threonine. O-Phospho-L-homoserine + H2O <=> L-Threonine + Orthophosphate (R01466, EC 4.2.3.1). Catalysed by threonine synthase: thrC (NCTC13712_01322).
(S)-1-Pyrroline-5-carboxylate => L-Proline. L-Proline + NADP+ <=> (S)-1-Pyrroline-5-carboxylate + NADPH + H+ (R01251, EC 1.5.1.2). Catalysed by pyrroline-5-carboxylate reductase: proC (NCTC13712_01495).
3-Phospho-D-glycerate <=> 3-Phosphonooxypyruvate. 3-Phospho-D-glycerate + NAD+ <=> 3-Phosphonooxypyruvate + NADH + H+ (R01513, EC 1.1.1.95). Catalysed by D-3-phosphoglycerate dehydrogenase / 2-oxoglutarate reductase: serA (NCTC13712_01715).
L-Arogenate => L-Phenylalanine. L-Arogenate <=> L-Phenylalanine + H2O + CO2 (R00691, EC 4.2.1.51). Catalysed by prephenate dehydratase: pheA.
D-Ribose 5-phosphate => 5-Phospho-alpha-D-ribose 1-diphosphate. ATP + D-Ribose 5-phosphate <=> AMP + 5-Phospho-alpha-D-ribose 1-diphosphate (R01049, EC 2.7.6.1). Catalysed by ribose-phosphate pyrophosphokinase: prs (NCTC13712_00432).
Pyruvate => Oxaloacetate. ATP + Pyruvate + HCO3- <=> ADP + Orthophosphate + Oxaloacetate (R00344, EC 6.4.1.1). Catalysed by pyruvate carboxylase: cfiB_1 (NCTC13712_01059).
3-Methyl-2-oxobutanoic acid => alpha-Isopropylmalate. alpha-Isopropylmalate + CoA <=> Acetyl-CoA + 3-Methyl-2-oxobutanoic acid + H2O (R01213, EC 2.3.3.13). Catalysed by 2-isopropylmalate synthase: leuA (NCTC13712_01993).
alpha-Isopropylmalate => (2R,3S)-3-Isopropylmalate. (2R,3S)-3-Isopropylmalate <=> alpha-Isopropylmalate (R10170, EC 4.2.1.33). Catalysed by 3-isopropylmalate/(R)-2-methylmalate dehydratase large subunit: leuC; 3-isopropylmalate/(R)-2-methylmalate dehydratase small subunit: leuD.
(2R,3S)-3-Isopropylmalate => 4-Methyl-2-oxopentanoate. (2R,3S)-3-Isopropylmalate + NAD+ <=> 4-Methyl-2-oxopentanoate + CO2 + NADH + H+ (R10052, EC 1.1.1.85). Catalysed by 3-isopropylmalate dehydrogenase: leuB.
L-Glutamate => L-Glutamine. ATP + L-Glutamate + Ammonia <=> ADP + Orthophosphate + L-Glutamine (R00253, EC 6.3.1.2). Catalysed by glutamine synthetase: glnA (NCTC13712_01254).
L-Glutamine => L-Glutamate. 2 L-Glutamate + NADP+ <=> L-Glutamine + 2-Oxoglutarate + NADPH + H+ (R00114, EC 1.4.1.13). Catalysed by glutamate synthase (NADPH) large chain: gltB_1 (NCTC13712_00397); glutamate synthase (NADPH) small chain: gltD (NCTC13712_00398).
L-Threonine <=> Glycine. L-Threonine <=> Glycine + Acetaldehyde (R00751, EC 4.1.2.48). Catalysed by threonine aldolase: ltaE (NCTC13712_01313).
Glycine <=> L-Serine. 5,10-Methylenetetrahydrofolate + Glycine + H2O <=> Tetrahydrofolate + L-Serine (R00945, EC 2.1.2.1). Catalysed by glycine hydroxymethyltransferase: glyA (NCTC13712_02054).
L-Serine => Pyruvate. L-Serine <=> Pyruvate + Ammonia (R00220, EC 4.3.1.17, 4.3.1.19). Catalysed by L-serine dehydratase: sdhA (NCTC13712_02484), sdhB (NCTC13712_02485); threonine dehydratase: tdcB, ilvA.
(S)-1-Pyrroline-5-carboxylate => L-Proline. L-Proline + NAD+ <=> (S)-1-Pyrroline-5-carboxylate + NADH + H+ (R01248, EC 1.5.1.2). Catalysed by pyrroline-5-carboxylate reductase: proC.
O-Phospho-L-serine => L-Cysteine. O-Phospho-L-serine + Hydrogen sulfide <=> L-Cysteine + Orthophosphate (R07274, EC 2.5.1.47). Catalysed by cysteine synthase: cysK_2.
L-Histidinol => L-Histidine. L-Histidinol + 2 NAD+ + H2O <=> L-Histidine + 2 NADH + 2 H+ (R01158, EC 1.1.1.23). Catalysed by histidinol dehydrogenase: hisD.
L-Leucine <=> 4-Methyl-2-oxopentanoate. L-Leucine + 2-Oxoglutarate <=> 4-Methyl-2-oxopentanoate + L-Glutamate (R01090, EC 2.6.1.42). Catalysed by branched-chain amino acid aminotransferase: ilvE.

## Modules complete in this genome
Valine/isoleucine biosynthesis, pyruvate => valine / 2-oxobutanoate => isoleucine (M00019)
Cysteine biosynthesis, serine => cysteine (M00021)
Tryptophan biosynthesis, chorismate => tryptophan (M00023)
Formaldehyde assimilation, ribulose monophosphate pathway (M00345)
Citrate cycle, first carbon oxidation, oxaloacetate => 2-oxoglutarate (M00010)
Glycolysis, core module involving three-carbon compounds (M00002)
PRPP biosynthesis, ribose-5P => PRPP (M00005)
Pentose phosphate pathway, non-oxidative phase, fructose-6P => ribose-5P (M00007)
Methionine biosynthesis, aspartate => homoserine => methionine (M00017)
Threonine biosynthesis, aspartate => homoserine => threonine (M00018)
Isoleucine biosynthesis, threonine => 2-oxobutanoate => isoleucine (M00570)
Pentose phosphate pathway, archaea, fructose-6P => ribose-5P (M00580)
Leucine biosynthesis, 2-oxoisovalerate => 2-oxoisocaproate (M00432)
Arginine biosynthesis, ornithine => arginine (M00844)
